Cecum.out.p_ctg.gfa.seq.fa.len.linear.fa.bin.510 (ParkinsonLab/ChickenGIT_modeling): pentose phosphate pathway (non-oxidative branch) II
Organism: an organism or community that the file does not name
6 reactions and 2 genes.

1. diphosphate:D-fructose-6-phosphate 1-phosphotransferase (rxn00551_c0), EC 2.7.1.90
   PPi + D-fructose-6-phosphate => Phosphate + H+ + D-fructose-1,6-bisphosphate  (cytosol)
   Genes: sequence_1_126995_125862

2. D-fructose-1,6-bisphosphate D-glyceraldehyde-3-phosphate-lyase (glycerone-phosphate-forming) (rxn00786_c0), EC 4.1.2.13, 4.1.2.7
   D-fructose-1,6-bisphosphate <=> Glycerone-phosphate + Glyceraldehyde3-phosphate  (cytosol)
   Genes: sequence_1_68441_67521

3. Sedoheptulose 1,7-bisphosphate D-glyceraldehyde-3-phosphate-lyase (rxn01334_c0), EC 4.1.2.13, 4.1.2.7
   Sedoheptulose 1,7-bisphosphate <=> Glycerone-phosphate + D-Erythrose4-phosphate  (cytosol)
   Genes: sequence_1_68441_67521

4. D-Fructose 1-phosphate D-glyceraldehyde-3-phosphate-lyase (rxn01870_c0), EC 4.1.2.13, 4.1.2.7
   D-fructose-1-phosphate <=> Glycerone-phosphate + D-Glyceraldehyde  (cytosol)
   Genes: sequence_1_68441_67521

5. beta-D-fructose-1,6-bisphosphate D-glyceraldehyde-3-phosphate-lyase (glycerone-phosphate-forming) (rxn15116_c0), EC 4.1.2.13, 4.1.2.7
   1,6-di-O-phosphonato-beta-D-fructofuranose <=> Glycerone-phosphate + Glyceraldehyde3-phosphate  (cytosol)
   Genes: sequence_1_68441_67521

6. diphosphate:beta-D-fructose-6-phosphate 1-phosphotransferase (rxn15298_c0), EC 2.7.1.90
   PPi + 6-O-phosphonato-beta-D-fructofuranose => Phosphate + H+ + 1,6-di-O-phosphonato-beta-D-fructofuranose  (cytosol)
   Genes: sequence_1_126995_125862

Genes: sequence_1_126995_125862, sequence_1_68441_67521